Cardiolipin Biosynthesis CL(a-13:0/a-15:0/i-16:0/18:0) (SMP0543639)

Organism: Bos taurus
Category: Metabolite Pathway / Metabolic
Propagated by homology from SMP0360579

Description
Cardiolipin (CL) is an important component of the inner mitochondrial membrane where it constitutes about 20% of the total lipid composition. It is essential for the optimal function of numerous enzymes that are involved in mitochondrial energy metabolism (Wikipedia). Cardiolipin biosynthesis occurs mainly in the mitochondria, but there also exists an alternative synthesis route for CDP-diacylglycerol that takes place in the endoplasmic reticulum. This second route may supplement this pathway. All membrane-localized enzymes are coloured dark green in the image. First, dihydroxyacetone phosphate (or glycerone phosphate) from glycolysis is used by the cytosolic enzyme glycerol-3-phosphate dehydrogenase [NAD(+)] to synthesize sn-glycerol 3-phosphate. Second, the mitochondrial outer membrane enzyme glycerol-3-phosphate acyltransferase esterifies an acyl-group to the sn-1 position of sn-glycerol 3-phosphate to form 1-acyl-sn-glycerol 3-phosphate (lysophosphatidic acid or LPA). Third, the enzyme 1-acyl-sn-glycerol-3-phosphate acyltransferase converts LPA into phosphatidic acid (PA or 1,2-diacyl-sn-glycerol 3-phosphate) by esterifying an acyl-group to the sn-2 position of the glycerol backbone. PA is then transferred to the inner mitochondrial membrane to continue cardiolipin synthesis. Fourth, magnesium-dependent phosphatidate cytidylyltransferase catalyzes the conversion of PA into CDP-diacylglycerol. Fifth, CDP-diacylglycerol--glycerol-3-phosphate 3-phosphatidyltransferase synthesizes phosphatidylglycerophosphate (PGP). Sixth, phosphatidylglycerophosphatase and protein-tyrosine phosphatase dephosphorylates PGP to form phosphatidylglycerol (PG). Last, cardiolipin synthase catalyzes the synthesis of cardiolipin by transferring a phosphatidyl group from a second CDP-diacylglycerol to PG. It requires a divalent metal cation cofactor.

Reactions among these elements
1. Dihydroxyacetone phosphate + NADH => Glycerol 3-phosphate + NAD; catalysed by Glycerol-3-phosphate dehydrogenase [NAD(+)], cytoplasmic (GPD1)
2. Anteisotridecanoyl-CoA + Glycerol 3-phosphate => Coenzyme A + LysoPA(a-13:0/0:0); catalysed by Glycerol-3-phosphate acyltransferase
3. LysoPA(a-13:0/0:0) + Anteisopentadecanoyl-CoA => PA(a-13:0/a-15:0) + Coenzyme A; catalysed by 1-Acyl-sn-glycerol-3-phosphate acyltransferase epsilon
4. Cytidine triphosphate + PA(a-13:0/a-15:0) => Pyrophosphate + CDP-DG(a-13:0/a-15:0); catalysed by Phosphatidate cytidylyltransferase 2
5. CDP-DG(a-13:0/a-15:0) + Glycerol 3-phosphate => PGP(a-13:0/a-15:0) + Cytidine monophosphate; catalysed by CDP-diacylglycerol--glycerol-3-phosphate 3-phosphatidyltransferase, mitochondrial

Proteins
Glycerol-3-phosphate dehydrogenase [NAD(+)], cytoplasmic (GPD1, Q5EA88); Glycerol-3-phosphate dehydrogenase [NAD(+)], cytoplasmic (GPD1, Q2HJE6); Phosphatidate cytidylyltransferase 2 (CDS2, A0JNC1); CDP-diacylglycerol--glycerol-3-phosphate 3-phosphatidyltransferase, mitochondrial (PGS1, Q2KJ28); Glycerol-3-phosphate acyltransferase; 1-Acyl-sn-glycerol-3-phosphate acyltransferase epsilon; Phosphatidylglycerophosphatase and protein-tyrosine phosphatase 1; Cardiolipin synthase

Genes in the diagram
GPAM, AGPAT4, PTPMT1, CRLS1

Metabolites
Anteisopentadecanoyl-CoA; Anteisotridecanoyl-CoA; CDP-DG(a-13:0/a-15:0); Coenzyme A; Cytidine monophosphate; Cytidine triphosphate; Dihydroxyacetone phosphate; Glycerol 3-phosphate; Hydrogen Ion; LysoPA(a-13:0/0:0); NAD; NADH; PA(a-13:0/a-15:0); PG(16:0/16:0); PGP(a-13:0/a-15:0); Phosphate; Pyrophosphate; Water

References
PMID 16305752, PMID 16276094, PMID 19393038